One subsystem of iCN718 strain model 470.1867, a genome-scale metabolic model of Acinetobacter baumannii strain 470.1867: 11 reactions and 9 genes.

1. UDP-N-acetylmuramoyl-L-alanine synthetase, EC 6.3.2.8
   L-Alanine + ATP C10H12N5O13P3 + UDP-N-acetylmuramate -> ADP C10H12N5O10P2 + H+ + Phosphate + UDP-N-acetylmuramoyl-L-alanine  (cytosol)
   Genes: ABAYE0149

2. UDP-N-acetylmuramoyl-L-alanyl-D-glutamate synthetase, EC 6.3.2.9
   ATP C10H12N5O13P3 + D-Glutamate + UDP-N-acetylmuramoyl-L-alanine -> ADP C10H12N5O10P2 + H+ + Phosphate + UDP-N-acetylmuramoyl-L-alanyl-D-glutamate  (cytosol)
   Genes: ABAYE3524

3. UDP-N-acetylmuramoyl-L-alanyl-D-glutamyl-meso-2,6-diaminopimelate synthetase, EC 6.3.2.13
   Meso-2,6-Diaminoheptanedioate + ATP C10H12N5O13P3 + UDP-N-acetylmuramoyl-L-alanyl-D-glutamate -> ADP C10H12N5O10P2 + H+ + Phosphate + UDP-N-acetylmuramoyl-L-alanyl-D-gamma-glutamyl-meso-2,6-diaminopimelate  (cytosol)
   Genes: ABAYE0283

4. UDP-N-acetylmuramoyl-L-alanyl-D-glutamyl-meso-2,6-diaminopimeloyl-D-alanyl-D-alanine synthetase, EC 6.3.2.10
   D-Alanyl-D-alanine + ATP C10H12N5O13P3 + UDP-N-acetylmuramoyl-L-alanyl-D-gamma-glutamyl-meso-2,6-diaminopimelate -> ADP C10H12N5O10P2 + H+ + Phosphate + UDP-N-acetylmuramoyl-L-alanyl-D-glutamyl-meso-2,6-diaminopimeloyl-D-alanyl-D-alanine  (cytosol)
   Genes: ABAYE0284

5. Phospho-N-acetylmuramoyl-pentapeptide-transferase (meso-2,6-diaminopimelate), EC 2.7.8.13
   Undecaprenyl phosphate + UDP-N-acetylmuramoyl-L-alanyl-D-glutamyl-meso-2,6-diaminopimeloyl-D-alanyl-D-alanine -> Undecaprenyl-diphospho-N-acetylmuramoyl-L-alanyl-D-glutamyl-meso-2,6-diaminopimeloyl-D-alanyl-D-alanine + UMP C9H11N2O9P  (cytosol)
   Genes: ABAYE0285

6. UDP-N-acetylglucosamine-N-acetylmuramyl-(pentapeptide)pyrophosphoryl-undecaprenol N-acetylglucosamine transferase, EC 2.4.1.227
   UDP-N-acetyl-D-glucosamine + Undecaprenyl-diphospho-N-acetylmuramoyl-L-alanyl-D-glutamyl-meso-2,6-diaminopimeloyl-D-alanyl-D-alanine -> H+ + Undecaprenyl-diphospho-N-acetylmuramoyl-(N-acetylglucosamine)-L-ala-D-glu-meso-2,6-diaminopimeloyl-D-ala-D-ala + UDP C9H11N2O12P2  (cytosol)
   Genes: ABAYE0148

7. GLNSP3, EC 6.3.1.2
   ATP C10H12N5O13P3 + Ammonium + Undecaprenyl-diphospho-N-acetylmuramoyl-(N-acetylglucosamine)-L-ala-D-glu-meso-2,6-diaminopimeloyl-D-ala-D-ala -> ADP C10H12N5O10P2 + H+ + Phosphate + Undecaprenyl-diphospho-N-acetylmuramoyl-(N-acetylglucosamine)-L-alanyl-D-glutaminyl-meso-2,6-diaminopimeloyl-D-alanyl-D-alanine  (cytosol)
   Genes: ABAYE1126 or ABAYE1425

8. PPEPTIDO
   Undecaprenyl-diphospho-N-acetylmuramoyl-(N-acetylglucosamine)-L-alanyl-D-glutaminyl-meso-2,6-diaminopimeloyl-D-alanyl-D-alanine -> Ppeptido + Undecaprenyl diphosphate  (cytosol)

9. PEPTIDO
   D-Alanine [cytosol] + Ppeptido [cytosol] -> 0.8 D-Alanine [extracellular space] + 0.9208 Peptido [cytosol]

10. Undecaprenyl-diphosphatase
   H2O + Undecaprenyl diphosphate -> H+ + Phosphate + Undecaprenyl phosphate  (cytosol)
   Genes: ABAYE0716

11. LADMA6
   5 Glycine + Undecaprenyl-diphospho-N-acetylmuramoyl-L-alanyl-D-glutamyl-meso-2,6-diaminopimeloyl-D-alanyl-D-alanine -> Undecaprenyl-diphospho-N-acetylmuramoyl-(N-acetylglucosamine)-L-alanyl-D-glutaminyl-meso-2,6-diaminopimeloyl-D-alanyl-D-alanine  (cytosol)

Subsystem: Peptidoglycan biosynthesis